RNA polymerase - Arthrobacter sp. YC-RL1
KEGG pathway ary03020
Organism: Arthrobacter sp. YC-RL1 (Prokaryotes > Bacteria > Actinomycetota > Arthrobacter)
Projected from a reference pathway through KEGG orthologs, so not all of it need apply to this organism.
Class: Genetic Information Processing > Transcription

## Genes
- ATC04_06060: DNA-directed RNA polymerase subunit beta [K03043; EC 2.7.7.6]
- ATC04_06065: DNA-directed RNA polymerase subunit beta' [K03046; EC 2.7.7.6]
- ATC04_06250: DNA-directed RNA polymerase subunit alpha [K03040; EC 2.7.7.6]
- ATC04_09300: DNA-directed RNA polymerase subunit omega [K03060; EC 2.7.7.6]
